Vitamin B6 metabolism in Arabidopsis thaliana
Subsystem of Model Exported from COBRA Toolbox (emilpaulitz/PCM), a genome-scale metabolic model of Arabidopsis thaliana. It holds 14 reactions and 8 genes.

reaction | equation | compartment | EC | gene rule | PMID
pyridoxine 5'-phosphate:oxygen oxidoreductase | O2, oxygen + Pyridoxine phosphate + 0.499798 prot_Q9LTX3 -> Pyridoxal phosphate + Hydrogen peroxide | chloroplast | 1.4.3.5 | PPOX [At5g49970] | -
pyridoxamine-5'-phosphate:oxygen oxidoreductase (deaminating) | H2O, water + O2, oxygen + H+, proton + Pyridoxamine phosphate + 0.499798 prot_Q9LTX3 -> Pyridoxal phosphate + Hydrogen peroxide + Ammonia | chloroplast | 1.4.3.5 | PPOX [At5g49970] | -
pyridoxine:NADP+ 4-oxidoreductase | Nicotinamide adenine dinucleotide phosphate + Pyridoxine + 3.7271 prot_Q56Y42 -> Nicotinamide adenine dinucleotide phosphate - reduced + H+, proton + Pyridoxal | chloroplast | 1.1.1.65 | PLR1 [At5g53580] | -
pyridoxine:NADP+ 4-oxidoreductase (reversible) | Nicotinamide adenine dinucleotide phosphate - reduced + H+, proton + Pyridoxal + 0.756709 prot_Q56Y42 -> Nicotinamide adenine dinucleotide phosphate + Pyridoxine | chloroplast | 1.1.1.65 | PLR1 [At5g53580] | -
O-Phospho-4-hydroxy-L-threonine:2-oxoglutarate aminotransferase | alpha-Ketoglutarate, 2-Oxoglutarate + H+, proton + O-Phospho-4-hydroxy-L-threonine + 0.893351 prot_Q9SHP0 -> Glutamate + 2-Oxo-3-hydroxy-4-phosphobutanoate | chloroplast | 2.6.1.52 | AT2G17630 [At2g17630] | -
O-Phospho-4-hydroxy-L-threonine:2-oxoglutarate aminotransferase (reversible) | Glutamate + 2-Oxo-3-hydroxy-4-phosphobutanoate + 0.893351 prot_Q9SHP0 -> alpha-Ketoglutarate, 2-Oxoglutarate + H+, proton + O-Phospho-4-hydroxy-L-threonine | chloroplast | 2.6.1.52 | AT2G17630 [At2g17630] | -
O-Phospho-4-hydroxy-L-threonine:2-oxoglutarate aminotransferase | alpha-Ketoglutarate, 2-Oxoglutarate + H+, proton + O-Phospho-4-hydroxy-L-threonine + 0.90724 prot_Q96255 -> Glutamate + 2-Oxo-3-hydroxy-4-phosphobutanoate | chloroplast | 2.6.1.52 | PSAT [At4g35630] | -
O-Phospho-4-hydroxy-L-threonine:2-oxoglutarate aminotransferase (reversible) | Glutamate + 2-Oxo-3-hydroxy-4-phosphobutanoate + 0.90724 prot_Q96255 -> alpha-Ketoglutarate, 2-Oxoglutarate + H+, proton + O-Phospho-4-hydroxy-L-threonine | chloroplast | 2.6.1.52 | PSAT [At4g35630] | -
O-Phospho-4-hydroxy-L-threonine phospho-lyase (adding water) (reversible) | Orthophosphate + 2 H+, proton + 4-Hydroxy-L-threonine + 4.51786 prot_Q9SSP5 -> H2O, water + O-Phospho-4-hydroxy-L-threonine | chloroplast | 4.2.3.1 | AT1G72810 [At1g72810] | -
O-Phospho-4-hydroxy-L-threonine phospho-lyase (adding water) | H2O, water + O-Phospho-4-hydroxy-L-threonine + 4.51786 prot_Q9SSP5 -> Orthophosphate + 2 H+, proton + 4-Hydroxy-L-threonine | chloroplast | 4.2.3.1 | AT1G72810 [At1g72810] | -
O-Phospho-4-hydroxy-L-threonine phospho-lyase (adding water) (reversible) | Orthophosphate + 2 H+, proton + 4-Hydroxy-L-threonine + 4.58548 prot_Q9S7B5 -> H2O, water + O-Phospho-4-hydroxy-L-threonine | chloroplast | 4.2.3.1 | MTO2 [At4g29840] | -
O-Phospho-4-hydroxy-L-threonine phospho-lyase (adding water) | H2O, water + O-Phospho-4-hydroxy-L-threonine + 4.58548 prot_Q9S7B5 -> Orthophosphate + 2 H+, proton + 4-Hydroxy-L-threonine | chloroplast | 4.2.3.1 | MTO2 [At4g29840] | -
D-ribose 5-phosphate,D-glyceraldehyde 3-phosphate pyridoxal 5'-phosphate-lyase (glutamine-hydrolyzing) | Glutamine + H+, proton + D-Ribose 5-phosphate + Glyceraldehyde 3-phosphate + 2282.08 prot_O80448 -> 3 H2O, water + Orthophosphate + Pyridoxal phosphate + Glutamate | chloroplast | 4.3.3.6 | PDX1.1 [At2g38230] | -
D-ribose 5-phosphate,D-glyceraldehyde 3-phosphate pyridoxal 5'-phosphate-lyase (glutamine-hydrolyzing) | Glutamine + H+, proton + D-Ribose 5-phosphate + Glyceraldehyde 3-phosphate + 2306.67 prot_Q8L940 -> 3 H2O, water + Orthophosphate + Pyridoxal phosphate + Glutamate | chloroplast | 4.3.3.6 | RSR4 [At5g01410] | -

Genes: PPOX, PLR1, AT2G17630, PSAT, AT1G72810, MTO2, PDX1.1, RSR4